One subsystem of ecModel_batch (SysBioChalmers/EnzymeConstrained_humanModels), a genome-scale metabolic model of Homo sapiens: 8 reactions and 3 genes.

reaction | equation | compartment | EC | gene rule | PMID
(No1) | ATP [cytosol] + lipoic acid [cytosol] + 1.4172e-07 prot_Q9Y234 [extracellular] -> lipoyl-AMP [cytosol] + PPi [cytosol] | several | - | LIPT1 | -
(No1) | apoA1 [cytosol] + lipoyl-AMP [cytosol] + 1.4172e-07 prot_Q9Y234 [extracellular] -> N6-(lipoyl)lysine [cytosol] + AMP [cytosol] | several | - | LIPT1 | -
(arm) | 2 H+ + octanoyl-[ACP] + 2 PAPS + 2 SAM -> pmet_HMR_6400 | cytosol | - | LIAS or LIPT2 | -
(No1) | pmet_HMR_6400 [cytosol] + 1.213e-06 prot_O43766 [extracellular] -> 2 5-deoxyadenosine [cytosol] + lipoyl-[ACP] [cytosol] + 2 methionine [cytosol] + 2 PAP [cytosol] | several | - | LIAS | -
(No1) | apoA1 [cytosol] + lipoyl-[ACP] [cytosol] + 0.0013889 prot_A6NK58 [extracellular] -> [ACP] [cytosol] + N6-(lipoyl)lysine [cytosol] | several | - | LIPT2 | -
(No2) | pmet_HMR_6400 [cytosol] + 0.0013889 prot_A6NK58 [extracellular] -> 2 5-deoxyadenosine [cytosol] + lipoyl-[ACP] [cytosol] + 2 methionine [cytosol] + 2 PAP [cytosol] | several | - | LIPT2 | -
(No1) | apoA1 [cytosol] + octanoyl-[ACP] [cytosol] + 0.0013889 prot_A6NK58 [extracellular] -> [ACP] [cytosol] + N6-(octanoyl)lysine [cytosol] | several | - | LIPT2 | -
(No1) | N6-(octanoyl)lysine [cytosol] + 2 H+ [cytosol] + 2 PAPS [cytosol] + 2 SAM [cytosol] + 1.213e-06 prot_O43766 [extracellular] -> N6-(lipoyl)lysine [cytosol] + 2 5-deoxyadenosine [cytosol] + 2 methionine [cytosol] + 2 PAP [cytosol] | several | - | LIAS | -

Genes: LIPT1, LIAS, LIPT2

Subsystem: Lipoic acid metabolism